One subsystem of Oscillatoria-nigro-viridis (paromita98/RECONSTRUCTION-OF-GENOME-SCALE-METABOLIC-MODEL), a genome-scale metabolic model of an organism or community that the file does not name: 6 reactions.

- 3-Hydroxypropanoyl-CoA ⇌ H2O + Acrylyl-CoA in the cytosol. 3-Hydroxypropionyl-CoA hydro-lyase (EC 4.2.1.116), no gene assigned. KEGG R03045; MetaNetX MNXR100691.
- H+ + O2 + strcoa → H2O2 + (2E)-Octadecenoyl-CoA in the cytosol. acyl-CoA oxidase (octadecanoyl-CoA), peroxisomal (EC 1.3.3.6), no gene assigned.
- O2 + Palmitoyl-CoA → H2O2 + (2E)-Hexadecenoyl-CoA in the cytosol. acyl-CoA oxidase (hexadecanoyl-CoA), peroxisomal (EC 1.3.3.6), no gene assigned.
- O2 + Myristoyl-CoA → H2O2 + (2E)-Tetradecenoyl-CoA in the cytosol. acyl-CoA oxidase (EC 1.3.3.6), no gene assigned.
- O2 + Lauroyl-CoA → H2O2 + (2E)-Dodecenoyl-CoA in the cytosol. acyl-CoA oxidase (dodecanoyl-CoA), peroxisomal (EC 1.3.3.6), no gene assigned.
- O2 + Decanoyl-CoA → H2O2 + (2E)-Decenoyl-CoA in the cytosol. acyl-CoA oxidase (decanoyl-CoA), peroxisomal (EC 1.3.3.6), no gene assigned.

Subsystem: (4Z,7Z,10Z,13Z,16Z)-docosapentaenoate biosynthesis (6-desaturase)